Fatty acid synthesis in Escherichia coli PA45
Subsystem of AGORA2 Escherichia coli PA45, a genome-scale metabolic model of Escherichia coli PA45, version 2.01. It holds 126 reactions and 10 genes.

- 2-methylpropionyl-ACP,isobutyryl-ACP + H+ + Malonyl-[acyl-carrier protein] => 4-methyl-3-oxo-pentanoyl-ACP + acyl carrier protein + CO2 in the cytosol. 2-methylpropionyl-ACPmalonyl-[acyl-carrier-protein] C-acyltransferase (decarboxylating) (EC 2.3.1.41), encoded by BD57_RS18185 and (BD57_RS18165 or BD57_RS18950).
- 4-methyl-3-oxo-pentanoyl-ACP + H+ + NADPH <=> 4-methyl-3-hydroxy-pentanoyl-ACP + NADP+ in the cytosol. 4-methyl-3-oxo-pentanoyl-ACPNADP+ oxidoreductase (EC 1.1.1.100), encoded by BD57_RS18175 or BD57_RS18970.
- 3-methylbutanoyl-ACP,isovaleryl-ACP + H+ + Malonyl-[acyl-carrier protein] => 5-methyl-3-oxo-hexanoyl-ACP + acyl carrier protein + CO2 in the cytosol. 3-methylbutanoyl-ACPmalonyl-[acyl-carrier-protein] C-acyltransferase (decarboxylating) (EC 2.3.1.41), encoded by (BD57_RS18950 or BD57_RS18165) and BD57_RS18185.
- 5-methyl-3-oxo-hexanoyl-ACP + H+ + NADPH <=> 5-methyl-3-hydroxy-hexanoyl-ACP + NADP+ in the cytosol. 5-methyl-3-oxo-hexanoyl-ACPNADP+ oxidoreductase (EC 1.1.1.100), encoded by BD57_RS18175 or BD57_RS18970.
- 5-methyl-3-hydroxy-hexanoyl-ACP => 5-methyl-trans-hex-2-enoyl-ACP + H2O in the cytosol. 5-methyl-3-hydroxy-hexanoyl-ACP hydro-lyase (EC 4.2.1.59), no gene assigned.
- 5-methyl-trans-hex-2-enoyl-ACP + H+ + NADH => 5-methyl-hexanoyl-ACP + NAD+ in the cytosol. 5-methyl-trans-hex-2-enoyl-ACPNAD+ oxidoreductase (A-specific) (EC 1.3.1.9), encoded by BD57_RS16260.
- 5-methyl-hexanoyl-ACP + H+ + Malonyl-[acyl-carrier protein] => 7-methyl-3-oxo-octanoyl-ACP + acyl carrier protein + CO2 in the cytosol. 5-methyl-hexanoyl-ACPmalonyl-[acyl-carrier-protein] C-acyltransferase (decarboxylating) (EC 2.3.1.41), encoded by BD57_RS18185 and (BD57_RS18950 or BD57_RS18165).
- 7-methyl-3-oxo-octanoyl-ACP + H+ + NADPH <=> 7-methyl-3-hydroxy-octanoyl-ACP + NADP+ in the cytosol. 7-methyl-3-oxo-octanoyl-ACPNADP+ oxidoreductase (EC 1.1.1.100), encoded by BD57_RS18970 or BD57_RS18175.
- 7-methyl-3-hydroxy-octanoyl-ACP => 7-methyl-trans-oct-2-enoyl-ACP + H2O in the cytosol. 7-methyl-3-hydroxy-octanoyl-ACP hydro-lyase (EC 4.2.1.59), no gene assigned.
- 7-methyl-trans-oct-2-enoyl-ACP + H+ + NADH => 7-methyl-octanoyl-ACP + NAD+ in the cytosol. 7-methyl-trans-oct-2-enoyl-ACPNAD+ oxidoreductase (A-specific) (EC 1.3.1.9), encoded by BD57_RS16260.
- 7-methyl-octanoyl-ACP + H+ + Malonyl-[acyl-carrier protein] => 9-methyl-3-oxo-decanoyl-ACP + acyl carrier protein + CO2 in the cytosol. 7-methyl-octanoyl-ACPmalonyl-[acyl-carrier-protein] C-acyltransferase (decarboxylating) (EC 2.3.1.41), encoded by (BD57_RS18950 or BD57_RS18165) and BD57_RS18185.
- 9-methyl-3-oxo-decanoyl-ACP + H+ + NADPH <=> 9-methyl-3-hydroxy-decanoyl-ACP + NADP+ in the cytosol. 9-methyl-3-oxo-decanoyl-ACPNADP+ oxidoreductase (EC 1.1.1.100), encoded by BD57_RS18970 or BD57_RS18175.
- 9-methyl-3-hydroxy-decanoyl-ACP => 9-methyl-trans-dec-2-enoyl-ACP + H2O in the cytosol. 9-methyl-3-hydroxy-decanoyl-ACP hydro-lyase (EC 4.2.1.59), no gene assigned.
- 9-methyl-trans-dec-2-enoyl-ACP + H+ + NADH => 9-methyl-decanoyl-ACP + NAD+ in the cytosol. 9-methyl-trans-dec-2-enoyl-ACPNAD+ oxidoreductase (A-specific) (EC 1.3.1.9), encoded by BD57_RS16260.
- 9-methyl-decanoyl-ACP + H+ + Malonyl-[acyl-carrier protein] => 11-methyl-3-oxo-dodecanoyl-ACP + acyl carrier protein + CO2 in the cytosol. 9-methyl-decanoyl-ACPmalonyl-[acyl-carrier-protein] C-acyltransferase (decarboxylating) (EC 2.3.1.41), encoded by BD57_RS18185 and (BD57_RS18950 or BD57_RS18165).
- 11-methyl-3-oxo-dodecanoyl-ACP + H+ + NADPH <=> 11-methyl-3-hydroxy-dodecanoyl-ACP + NADP+ in the cytosol. 11-methyl-3-oxo-dodecanoyl-ACPNADP+ oxidoreductase (EC 1.1.1.100), encoded by BD57_RS18175 or BD57_RS18970.
- 11-methyl-3-hydroxy-dodecanoyl-ACP => 11-methyl-trans-dodec-2-enoyl-ACP + H2O in the cytosol. 11-methyl-3-hydroxy-dodecanoyl-ACP hydro-lyase (EC 4.2.1.59), no gene assigned.
- 11-methyl-trans-dodec-2-enoyl-ACP + H+ + NADH => 11-methyl-dodecanoyl-ACP + NAD+ in the cytosol. 11-methyl-trans-dodec-2-enoyl-ACPNAD+ oxidoreductase (A-specific) (EC 1.3.1.9), encoded by BD57_RS16260.
- 11-methyl-dodecanoyl-ACP + H+ + Malonyl-[acyl-carrier protein] => 13-methyl-3-oxo-tetra-decanoyl-ACP + acyl carrier protein + CO2 in the cytosol. 11-methyl-dodecanoyl-ACPmalonyl-[acyl-carrier-protein] C-acyltransferase (decarboxylating) (EC 2.3.1.41), encoded by (BD57_RS18165 or BD57_RS18950) and BD57_RS18185.
- 13-methyl-3-oxo-tetra-decanoyl-ACP + H+ + NADPH <=> 13-methyl-3-hydroxy-tetra-decanoyl-ACP + NADP+ in the cytosol. 13-methyl-3-oxo-tetra-decanoyl-ACPNADP+ oxidoreductase (EC 1.1.1.100), encoded by BD57_RS18970 or BD57_RS18175.
- 13-methyl-3-hydroxy-tetra-decanoyl-ACP => 13-methyl-trans-tetra-dec-2-enoyl-ACP + H2O in the cytosol. 13-methyl-3-hydroxy-tetra-decanoyl-ACP hydro-lyase (EC 4.2.1.59), no gene assigned.
- 13-methyl-trans-tetra-dec-2-enoyl-ACP + H+ + NADH => 13-methyl-tetra-decanoyl-ACP + NAD+ in the cytosol. 13-methyl-trans-tetra-dec-2-enoyl-ACPNAD+ oxidoreductase (A-specific) (EC 1.3.1.9), encoded by BD57_RS16260.
- 13-methyl-tetra-decanoyl-ACP + H+ + Malonyl-[acyl-carrier protein] => 15-methyl-3-oxo-hexa-decanoyl-ACP + acyl carrier protein + CO2 in the cytosol. 13-methyl-tetra-decanoyl-ACPmalonyl-[acyl-carrier-protein] C-acyltransferase (decarboxylating) (EC 2.3.1.41), encoded by BD57_RS18185 and (BD57_RS18165 or BD57_RS18950).
- 15-methyl-3-oxo-hexa-decanoyl-ACP + H+ + NADPH <=> 15-methyl-3-hydroxy-hexa-decanoyl-ACP + NADP+ in the cytosol. 15-methyl-3-oxo-hexa-decanoyl-ACPNADP+ oxidoreductase (EC 1.1.1.100), encoded by BD57_RS18970 or BD57_RS18175.
- 15-methyl-3-hydroxy-hexa-decanoyl-ACP => 15-methyl-trans-hexa-dec-2-enoyl-ACP + H2O in the cytosol. 15-methyl-3-hydroxy-hexa-decanoyl-ACP hydro-lyase (EC 4.2.1.59), no gene assigned.
- 15-methyl-trans-hexa-dec-2-enoyl-ACP + H+ + NADH => 15-methyl-hexa-decanoyl-ACP + NAD+ in the cytosol. 15-methyl-trans-hexa-dec-2-enoyl-ACPNAD+ oxidoreductase (A-specific) (EC 1.3.1.9), encoded by BD57_RS16260.
- 2-methylbutanoyl-ACP,2-methylbutyryl-ACP + H+ + Malonyl-[acyl-carrier protein] => 4-methyl-3-oxo-hexanoyl-ACP + acyl carrier protein + CO2 in the cytosol. 4-methyl-3-oxo-hexanoyl-ACPmalonyl-[acyl-carrier-protein] C-acyltransferase (decarboxylating) (EC 2.3.1.41), encoded by (BD57_RS18950 or BD57_RS18165) and BD57_RS18185.
- 4-methyl-3-oxo-hexanoyl-ACP + H+ + NADPH <=> 4-methyl-3-hydroxy-hexanoyl-ACP + NADP+ in the cytosol. 4-methyl-3-oxo-hexanoyl-ACPNADP+ oxidoreductase (EC 1.1.1.100), encoded by BD57_RS18175 or BD57_RS18970.
- 4-methyl-3-hydroxy-hexanoyl-ACP => 4-methyl-trans-hex-2-enoyl-ACP + H2O in the cytosol. 4-methyl-3-hydroxy-hexanoyl-ACP hydro-lyase (EC 4.2.1.59), no gene assigned.
- 4-methyl-trans-hex-2-enoyl-ACP + H+ + NADH => 4-methyl-hexanoyl-ACP + NAD+ in the cytosol. 4-methyl-trans-hex-2-enoyl-ACPNAD+ oxidoreductase (A-specific) (EC 1.3.1.9), encoded by BD57_RS16260.
- 4-methyl-hexanoyl-ACP + H+ + Malonyl-[acyl-carrier protein] => 6-methyl-3-oxo-octanoyl-ACP + acyl carrier protein + CO2 in the cytosol. 4-methyl-hexanoyl-ACPmalonyl-[acyl-carrier-protein] C-acyltransferase (decarboxylating) (EC 2.3.1.41), encoded by (BD57_RS18165 or BD57_RS18950) and BD57_RS18185.
- 6-methyl-3-oxo-octanoyl-ACP + H+ + NADPH <=> 6-methyl-3-hydroxy-octanoyl-ACP + NADP+ in the cytosol. 6-methyl-3-oxo-octanoyl-ACPNADP+ oxidoreductase (EC 1.1.1.100), encoded by BD57_RS18970 or BD57_RS18175.
- 6-methyl-3-hydroxy-octanoyl-ACP => 6-methyl-trans-oct-2-enoyl-ACP + H2O in the cytosol. 6-methyl-3-hydroxy-octanoyl-ACP hydro-lyase (EC 4.2.1.59), no gene assigned.
- 6-methyl-trans-oct-2-enoyl-ACP + H+ + NADH => 6-methyl-octanoyl-ACP + NAD+ in the cytosol. 6-methyl-trans-oct-2-enoyl-ACPNAD+ oxidoreductase (A-specific) (EC 1.3.1.9), encoded by BD57_RS16260.
- 6-methyl-octanoyl-ACP + H+ + Malonyl-[acyl-carrier protein] => 8-methyl-3-oxo-decanoyl-ACP + acyl carrier protein + CO2 in the cytosol. 6-methyl-octanoyl-ACPmalonyl-[acyl-carrier-protein] C-acyltransferase (decarboxylating) (EC 2.3.1.41), encoded by BD57_RS18185 and (BD57_RS18165 or BD57_RS18950).
- 8-methyl-3-oxo-decanoyl-ACP + H+ + NADPH <=> 8-methyl-3-hydroxy-decanoyl-ACP + NADP+ in the cytosol. 8-methyl-3-oxo-decanoyl-ACPNADP+ oxidoreductase (EC 1.1.1.100), encoded by BD57_RS18175 or BD57_RS18970.
- 8-methyl-3-hydroxy-decanoyl-ACP => 8-methyl-trans-dec-2-enoyl-ACP + H2O in the cytosol. 8-methyl-3-hydroxy-decanoyl-ACP hydro-lyase (EC 4.2.1.59), no gene assigned.
- 8-methyl-trans-dec-2-enoyl-ACP + H+ + NADH => 8-methyl-decanoyl-ACP + NAD+ in the cytosol. 8-methyl-trans-dec-2-enoyl-ACPNAD+ oxidoreductase (A-specific) (EC 1.3.1.9), encoded by BD57_RS16260.
- 8-methyl-decanoyl-ACP + H+ + Malonyl-[acyl-carrier protein] => 10-methyl-3-oxo-dodecanoyl-ACP + acyl carrier protein + CO2 in the cytosol. 8-methyl-decanoyl-ACPmalonyl-[acyl-carrier-protein] C-acyltransferase (decarboxylating) (EC 2.3.1.41), encoded by (BD57_RS18950 or BD57_RS18165) and BD57_RS18185.
- 10-methyl-3-oxo-dodecanoyl-ACP + H+ + NADPH <=> 10-methyl-3-hydroxy-dodecanoyl-ACP + NADP+ in the cytosol. 10-methyl-3-oxo-dodecanoyl-ACPNADP+ oxidoreductase (EC 1.1.1.100), encoded by BD57_RS18970 or BD57_RS18175.
- 10-methyl-3-hydroxy-dodecanoyl-ACP => 10-methyl-trans-dodec-2-enoyl-ACP + H2O in the cytosol. 10-methyl-3-hydroxy-dodecanoyl-ACP hydro-lyase (EC 4.2.1.59), no gene assigned.
- 10-methyl-trans-dodec-2-enoyl-ACP + H+ + NADH => 10-methyl-dodecanoyl-ACP + NAD+ in the cytosol. 10-methyl-trans-dodec-2-enoyl-ACPNAD+ oxidoreductase (A-specific) (EC 1.3.1.9), encoded by BD57_RS16260.
- 10-methyl-dodecanoyl-ACP + H+ + Malonyl-[acyl-carrier protein] => 12-methyl-3-oxo-tetra-decanoyl-ACP + acyl carrier protein + CO2 in the cytosol. 10-methyl-dodecanoyl-ACPmalonyl-[acyl-carrier-protein] C-acyltransferase (decarboxylating) (EC 2.3.1.41), encoded by BD57_RS18185 and (BD57_RS18165 or BD57_RS18950).
- 12-methyl-3-oxo-tetra-decanoyl-ACP + H+ + NADPH <=> 12-methyl-3-hydroxy-tetra-decanoyl-ACP + NADP+ in the cytosol. 12-methyl-3-oxo-tetra-decanoyl-ACPNADP+ oxidoreductase (EC 1.1.1.100), encoded by BD57_RS18970 or BD57_RS18175.
- 12-methyl-3-hydroxy-tetra-decanoyl-ACP => 12-methyl-trans-tetra-dec-2-enoyl-ACP + H2O in the cytosol. 12-methyl-3-hydroxy-tetra-decanoyl-ACP hydro-lyase (EC 4.2.1.59), no gene assigned.
- 12-methyl-trans-tetra-dec-2-enoyl-ACP + H+ + NADH => 12-methyl-tetra-decanoyl-ACP + NAD+ in the cytosol. 12-methyl-trans-tetra-dec-2-enoyl-ACPNAD+ oxidoreductase (A-specific) (EC 1.3.1.9), encoded by BD57_RS16260.
- 12-methyl-tetra-decanoyl-ACP + H+ + Malonyl-[acyl-carrier protein] => 14-methyl-3-oxo-hexa-decanoyl-ACP + acyl carrier protein + CO2 in the cytosol. 12-methyl-tetra-decanoyl-ACPmalonyl-[acyl-carrier-protein] C-acyltransferase (decarboxylating) (EC 2.3.1.41), encoded by (BD57_RS18950 or BD57_RS18165) and BD57_RS18185.
- 14-methyl-3-oxo-hexa-decanoyl-ACP + H+ + NADPH <=> 14-methyl-3-hydroxy-hexa-decanoyl-ACP + NADP+ in the cytosol. 14-methyl-3-oxo-hexa-decanoyl-ACPNADP+ oxidoreductase (EC 1.1.1.100), encoded by BD57_RS18970 or BD57_RS18175.
- 14-methyl-3-hydroxy-hexa-decanoyl-ACP => 14-methyl-trans-hexa-dec-2-enoyl-ACP + H2O in the cytosol. 14-methyl-3-hydroxy-hexa-decanoyl-ACP hydro-lyase (EC 4.2.1.59), no gene assigned.
- 14-methyl-trans-hexa-dec-2-enoyl-ACP + H+ + NADH => 14-methyl-hexa-decanoyl-ACP + NAD+ in the cytosol. 14-methyl-trans-hexa-dec-2-enoyl-ACPNAD+ oxidoreductase (A-specific) (EC 1.3.1.9), encoded by BD57_RS16260.
- 10-methyl-trans-undec-2-enoyl-ACP + H+ + NADH => 10-methyl-undecanoyl-ACP + NAD+ in the cytosol. 10-methyl-trans-undec-2-enoyl-ACPNAD+ oxidoreductase (A-specific) (EC 1.3.1.9), encoded by BD57_RS16260.
- 10-methyl-undecanoyl-ACP + H+ + Malonyl-[acyl-carrier protein] => 12-methyl-3-oxo-tridecanoyl-ACP + acyl carrier protein + CO2 in the cytosol. 10-methyl-undecanoyl-ACPmalonyl-[acyl-carrier-protein] C-acyltransferase (decarboxylating) (EC 2.3.1.41), encoded by BD57_RS18185 and (BD57_RS18950 or BD57_RS18165).
- 12-methyl-3-oxo-tridecanoyl-ACP + H+ + NADPH <=> 12-methyl-3-hydroxy-tridecanoyl-ACP + NADP+ in the cytosol. 12-methyl-3-oxo-tridecanoyl-ACPNADP+ oxidoreductase (EC 1.1.1.100), encoded by BD57_RS18175 or BD57_RS18970.
- 12-methyl-trans-tridec-2-enoyl-ACP + H+ + NADH => 12-methyl-tridecanoyl-ACP + NAD+ in the cytosol. 12-methyl-trans-tridec-2-enoyl-ACPNAD+ oxidoreductase (A-specific) (EC 1.3.1.9), encoded by BD57_RS16260.
- 12-methyl-tridecanoyl-ACP + H+ + Malonyl-[acyl-carrier protein] => 14-methyl-3-oxo-pentadecanoyl-ACP + acyl carrier protein + CO2 in the cytosol. 12-methyl-tridecanoyl-ACPmalonyl-[acyl-carrier-protein] C-acyltransferase (decarboxylating) (EC 2.3.1.41), encoded by (BD57_RS18165 or BD57_RS18950) and BD57_RS18185.
- 14-methyl-3-oxo-pentadecanoyl-ACP + H+ + NADPH <=> 14-methyl-3-hydroxy-pentadecanoyl-ACP + NADP+ in the cytosol. 14-methyl-3-oxo-pentadecanoyl-ACPNADP+ oxidoreductase (EC 1.1.1.100), encoded by BD57_RS18175 or BD57_RS18970.
- 14-methyl-trans-pentadec-2-enoyl-ACP + H+ + NADH => 14-methyl-pentadecanoyl-ACP + NAD+ in the cytosol. 14-methyl-trans-pentadec-2-enoyl-ACPNAD+ oxidoreductase (A-specific) (EC 1.3.1.9), encoded by BD57_RS16260.
- 4-methyl-trans-pent-2-enoyl-ACP + H+ + NADH => 4-methyl-pentanoyl-ACP + NAD+ in the cytosol. 4-methyl-trans-pent-2-enoyl-ACPNAD+ oxidoreductase (A-specific) (EC 1.3.1.9), encoded by BD57_RS16260.
- 4-methyl-pentanoyl-ACP + H+ + Malonyl-[acyl-carrier protein] => 6-methyl-3-oxo-heptanoyl-ACP + acyl carrier protein + CO2 in the cytosol. 4-methyl-pentanoyl-ACPmalonyl-[acyl-carrier-protein] C-acyltransferase (decarboxylating) (EC 2.3.1.41), encoded by BD57_RS18185 and (BD57_RS18165 or BD57_RS18950).
- 6-methyl-3-oxo-heptanoyl-ACP + H+ + NADPH <=> 6-methyl-3-hydroxy-heptanoyl-ACP + NADP+ in the cytosol. 6-methyl-3-oxo-heptanoyl-ACPNADP+ oxidoreductase (EC 1.1.1.100), encoded by BD57_RS18970 or BD57_RS18175.
- 6-methyl-trans-hept-2-enoyl-ACP + H+ + NADH => 6-methyl-heptanoyl-ACP + NAD+ in the cytosol. 6-methyl-trans-hept-2-enoyl-ACPNAD+ oxidoreductase (A-specific) (EC 1.3.1.9), encoded by BD57_RS16260.
- 6-methyl-heptanoyl-ACP + H+ + Malonyl-[acyl-carrier protein] => 8-methyl-3-oxo-nonanoyl-ACP + acyl carrier protein + CO2 in the cytosol. 6-methyl-heptanoyl-ACPmalonyl-[acyl-carrier-protein] C-acyltransferase (decarboxylating) (EC 2.3.1.41), encoded by BD57_RS18185 and (BD57_RS18950 or BD57_RS18165).
- 8-methyl-3-oxo-nonanoyl-ACP + H+ + NADPH <=> 8-methyl-3-hydroxy-nonanoyl-ACP + NADP+ in the cytosol. 8-methyl-3-oxo-nonanoyl-ACPNADP+ oxidoreductase (EC 1.1.1.100), encoded by BD57_RS18175 or BD57_RS18970.
- 8-methyl-trans-non-2-enoyl-ACP + H+ + NADH => 8-methyl-nonanoyl-ACP + NAD+ in the cytosol. 8-methyl-trans-non-2-enoyl-ACPNAD+ oxidoreductase (A-specific) (EC 1.3.1.9), encoded by BD57_RS16260.
- 8-methyl-nonanoyl-ACP + H+ + Malonyl-[acyl-carrier protein] => 10-methyl-3-oxo-undecanoyl-ACP + acyl carrier protein + CO2 in the cytosol. 8-methyl-nonanoyl-ACPmalonyl-[acyl-carrier-protein] C-acyltransferase (decarboxylating) (EC 2.3.1.41), encoded by BD57_RS18185 and (BD57_RS18165 or BD57_RS18950).
- 10-methyl-3-oxo-undecanoyl-ACP + H+ + NADPH <=> 10-methyl-3-hydroxy-undecanoyl-ACP + NADP+ in the cytosol. 10-methyl-3-oxo-undecanoyl-ACPNADP+ oxidoreductase (EC 1.1.1.100), encoded by BD57_RS18970 or BD57_RS18175.
- 2-Methylprop-2-enoyl-CoA + H2O => (S)-3-Hydroxyisobutyryl-CoA in the cytosol. 3-hydroxyacyl-CoA dehydratase (3-hydroxyisobutyryl-CoA) (EC 4.2.1.17), encoded by BD57_RS02470 or BD57_RS09950.
- 2-methylcrotonoyl-CoA(4-) + H2O <=> (2S,3S)-3-hydroxy-2-methylbutanoyl-CoA(4-) in the cytosol. 2-Methylprop-2-enoyl-CoA (2-Methylbut-2-enoyl-CoA) (EC 4.2.1.17), encoded by BD57_RS02470 or BD57_RS09950.
- (2S,3S)-3-hydroxy-2-methylbutanoyl-CoA(4-) + NAD+ <=> 2-methylacetoacetyl-CoA(4-) + H+ + NADH in the cytosol. 3-hydroxyacyl-CoA dehydrogenase (2-Methylacetoacetyl-CoA) (EC 1.1.1.35), encoded by unknown gene and (BD57_RS02470 or BD57_RS09950).
- ATP + CoA + tetradecanoate (n-C14:0) => AMP + Diphosphate + Tetradecanoyl-CoA (n-C14:0CoA) in the cytosol. Fatty-Acid- Coenzyme A Ligase (Tetradecanoate) (EC 6.2.1.3), encoded by BD57_RS13525.
- ATP + CoA + Hexadecanoate (n-C16:0) => AMP + Palmitoyl-CoA (n-C16:0CoA) + Diphosphate in the cytosol. C160 Fatty Acid Activation (EC 6.2.1.3), encoded by BD57_RS13525.
- ATP + CoA + Hexadecenoate (n-C16:1) <=> AMP + Hexadecenoyl-CoA (n-C16:1CoA) + Diphosphate in the cytosol. Fatty-Acid- Coenzyme A Ligase (Hexadecenoate), encoded by BD57_RS13525.
- ATP + CoA + octadecanoate (n-C18:0) => AMP + Diphosphate + Stearoyl-CoA (n-C18:0CoA) in the cytosol. C180 Fatty Acid Activation (EC 6.2.1.3), encoded by BD57_RS13525.
- ATP + CoA + octadecenoate (n-C18:1) => AMP + Octadecenoyl-CoA (n-C18:1CoA) + Diphosphate in the cytosol. C181 Fatty Acid Activation (EC 6.2.1.3), encoded by BD57_RS13525.
- ATP + CoA + Fatty acid (Anteiso-C15:0) <=> fa4coa,Anteiso-C15:0 CoA Anteisopentadecanoyl-CoA + AMP + Diphosphate in the cytosol. fatty-acid--CoA ligase (ANTEISO15) (EC 6.2.1.3), encoded by BD57_RS13525.
- ATP + CoA + Fatty acid (Anteiso-C17:0) <=> fa12coa,Anteiso-C17:0 CoA Anteisoheptadecanoyl-CoA + AMP + Diphosphate in the cytosol. fatty-acid--CoA ligase (ANTEISO17) (EC 6.2.1.3), encoded by BD57_RS13525.
- ATP + CoA + Fatty acid (Iso-C14:0) <=> AMP + fa1coa,Iso-C14:0 CoA Isotetradecanoyl-CoA + Diphosphate in the cytosol. fatty-acid--CoA ligase (ISO14) (EC 6.2.1.3), encoded by BD57_RS13525.
- ATP + CoA + Fatty acid (Iso-C15:0) <=> AMP + fa3coa,Iso-C15:0 CoA Isopentadecanoyl-CoA + Diphosphate in the cytosol. fatty-acid--CoA ligase (ISO15) (EC 6.2.1.3), encoded by BD57_RS13525.
- ATP + CoA + Fatty acid (iso-C16:0) <=> AMP + fa6coa,Iso-C16:0 CoA Isohexadecanoyl-CoA + Diphosphate in the cytosol. fatty-acid--CoA ligase (ISO16) (EC 6.2.1.3), encoded by BD57_RS13525.
- ATP + CoA + Fatty acid (Iso-C17:0) <=> AMP + fa11coa, Iso-C17:0 CoA Isoheptadecanoyl-CoA + Diphosphate in the cytosol. fatty-acid--CoA ligase (ISO17) (EC 6.2.1.3), encoded by BD57_RS13525.
- Acetoacetyl-CoA + H+ + NADH <=> (S)-3-hydroxybutanoyl-CoA(4-) + NAD+ in the cytosol. 3-hydroxyacyl-CoA dehydrogenase (acetoacetyl-CoA) (EC 1.1.1.35), encoded by unknown gene and (BD57_RS02470 or BD57_RS09950).
- (S)-3-hydroxybutanoyl-CoA(4-) <=> crotonoyl-CoA(4-) + H2O in the cytosol. 3-hydroxyacyl-CoA dehydratase (3-hydroxybutanoyl-CoA) (EC 4.2.1.17), encoded by BD57_RS09950 or BD57_RS02470.
- 3-Oxohexanoyl-CoA + H+ + NADH <=> (S)-3-Hydroxyhexanoyl-CoA + NAD+ in the cytosol. 3-hydroxyacyl-CoA dehydrogenase (3-oxohexanoyl-CoA) (EC 1.1.1.35), encoded by (BD57_RS02470 or BD57_RS09950) and unknown gene.
- 3-Oxooctanoyl-CoA + H+ + NADH <=> (S)-3-Hydroxyoctanoyl-CoA + NAD+ in the cytosol. 3-hydroxyacyl-CoA dehydrogenase (3-oxooctanoyl-CoA) (EC 1.1.1.35), encoded by (BD57_RS02470 or BD57_RS09950) and unknown gene.
- (S)-3-Hydroxyoctanoyl-CoA <=> H2O + trans-Oct-2-enoyl-CoA in the cytosol. 3-hydroxyacyl-CoA dehydratase (3-hydroxyoctanoyl-CoA) (EC 4.2.1.17), encoded by BD57_RS09950 or BD57_RS02470.
- 3-Oxodecanoyl-CoA + H+ + NADH <=> (S)-3-Hydroxydecanoyl-CoA + NAD+ in the cytosol. 3-hydroxyacyl-CoA dehydrogenase (3-oxodecanoyl-CoA) (EC 1.1.1.35), encoded by unknown gene and (BD57_RS09950 or BD57_RS02470).
- (S)-3-Hydroxydecanoyl-CoA <=> trans-Dec-2-enoyl-CoA + H2O in the cytosol. 3-hydroxyacyl-CoA dehydratase (3-hydroxydecanoyl-CoA) (EC 4.2.1.17), encoded by BD57_RS02470 or BD57_RS09950.
- 3-Oxododecanoyl-CoA + H+ + NADH <=> (S)-3-Hydroxydodecanoyl-CoA + NAD+ in the cytosol. 3-hydroxyacyl-CoA dehydrogenase (3-oxododecanoyl-CoA) (EC 1.1.1.35), encoded by unknown gene and (BD57_RS09950 or BD57_RS02470).
- (S)-3-Hydroxydodecanoyl-CoA <=> trans-Dodec-2-enoyl-CoA + H2O in the cytosol. 3-hydroxyacyl-CoA dehydratase (3-hydroxydodecanoyl-CoA) (EC 4.2.1.17), encoded by BD57_RS02470 or BD57_RS09950.
- 3-Oxotetradecanoyl-CoA + H+ + NADH <=> (S)-3-Hydroxytetradecanoyl-CoA + NAD+ in the cytosol. 3-hydroxyacyl-CoA dehydrogenase (3-oxotetradecanoyl-CoA) (EC 1.1.1.35), encoded by unknown gene and (BD57_RS02470 or BD57_RS09950).
- (S)-3-Hydroxytetradecanoyl-CoA <=> H2O + trans-Tetradec-2-enoyl-CoA in the cytosol. 3-hydroxyacyl-CoA dehydratase (3-hydroxytetradecanoyl-CoA) (EC 4.2.1.17), encoded by BD57_RS02470 or BD57_RS09950.
- 3-oxopalmitoyl-CoA(4-) + H+ + NADH <=> (S)-3-Hydroxyhexadecanoyl-CoA + NAD+ in the cytosol. 3-hydroxyacyl-CoA dehydrogenase (3-oxohexadecanoyl-CoA) (EC 1.1.1.35), encoded by unknown gene and (BD57_RS02470 or BD57_RS09950).
- (S)-3-Hydroxyhexadecanoyl-CoA <=> H2O + trans-Hexadec-2-enoyl-CoA in the cytosol. 3-hydroxyacyl-CoA dehydratase (3-hydroxyhexadecanoyl-CoA) (EC 4.2.1.17), encoded by BD57_RS09950 or BD57_RS02470.
- (3S)-3-Hydroxyadipyl-CoA + NAD+ => H+ + NADH + 3-Oxoadipyl-CoA in the cytosol. 3-hydroxyadipyl-CoA dehydrogenase (NADH) (EC 1.1.1.35), encoded by unknown gene and (BD57_RS09950 or BD57_RS02470).
- Acetyl-ACP + H+ + Malonyl-[acyl-carrier protein] => acyl carrier protein + Acetoacetyl-ACP + CO2 in the cytosol. beta-ketoacyl-ACP synthase (EC 2.3.1.41), encoded by ((BD57_RS18950 or BD57_RS18165) and BD57_RS18185) or BD57_RS10030.
- Acetoacetyl-ACP + H+ + NADPH <=> (3R)-3-Hydroxyacyl-[acyl-carrier protein] + NADP+ in the cytosol. 3-oxoacyl-[acyl-carrier-protein] reductase (n-C4:0) (EC 1.1.1.100), encoded by BD57_RS18970 or BD57_RS18175.
- (3R)-3-Hydroxyacyl-[acyl-carrier protein] => But-2-enoyl-[acyl-carrier protein] + H2O in the cytosol. 3-hydroxyacyl-[acyl-carrier-protein] dehydratase (n-C4:0) (EC 4.2.1.59), no gene assigned.
- But-2-enoyl-[acyl-carrier protein] + H+ + NADH => Butyryl-ACP (n-C4:0ACP) + NAD+ in the cytosol. enoyl-[acyl-carrier-protein] reductase (NADH) (n-C4:0) (EC 1.3.1.9), encoded by BD57_RS16260.
- Butyryl-ACP (n-C4:0ACP) + H+ + Malonyl-[acyl-carrier protein] => 3-Oxohexanoyl-[acyl-carrier protein] + acyl carrier protein + CO2 in the cytosol. 3-oxoacyl-[acyl-carrier-protein] synthase (n-C6:0) (EC 2.3.1.41), encoded by ((BD57_RS18950 or BD57_RS18165) and BD57_RS18185) or BD57_RS10030.
- 3-Oxohexanoyl-[acyl-carrier protein] + H+ + NADPH <=> (R)-3-Hydroxyhexanoyl-[acyl-carrier protein] + NADP+ in the cytosol. 3-oxoacyl-[acyl-carrier-protein] reductase (n-C6:0) (EC 1.1.1.100), encoded by BD57_RS18175 or BD57_RS18970.
- (R)-3-Hydroxyhexanoyl-[acyl-carrier protein] => H2O + trans-Hex-2-enoyl-[acyl-carrier protein] in the cytosol. 3-hydroxyacyl-[acyl-carrier-protein] dehydratase (n-C6:0) (EC 4.2.1.59), no gene assigned.
- H+ + NADH + trans-Hex-2-enoyl-[acyl-carrier protein] => Hexanoyl-ACP (n-C6:0ACP) + NAD+ in the cytosol. enoyl-[acyl-carrier-protein] reductase (NADH) (n-C6:0) (EC 1.3.1.9), encoded by BD57_RS16260.
- H+ + Hexanoyl-ACP (n-C6:0ACP) + Malonyl-[acyl-carrier protein] => 3-Oxooctanoyl-[acyl-carrier protein] + acyl carrier protein + CO2 in the cytosol. 3-oxoacyl-[acyl-carrier-protein] synthase (n-C8:0) (EC 2.3.1.41), encoded by (BD57_RS18185 and (BD57_RS18950 or BD57_RS18165)) or BD57_RS10030.
- 3-Oxooctanoyl-[acyl-carrier protein] + H+ + NADPH <=> (R)-3-Hydroxyoctanoyl-[acyl-carrier protein] + NADP+ in the cytosol. 3-oxoacyl-[acyl-carrier-protein] reductase (n-C8:0) (EC 1.1.1.100), encoded by BD57_RS18970 or BD57_RS18175.
- (R)-3-Hydroxyoctanoyl-[acyl-carrier protein] => H2O + trans-Oct-2-enoyl-[acyl-carrier protein] in the cytosol. 3-hydroxyacyl-[acyl-carrier-protein] dehydratase (n-C8:0) (EC 4.2.1.59), no gene assigned.
- H+ + NADH + trans-Oct-2-enoyl-[acyl-carrier protein] => NAD+ + Octanoyl-ACP (n-C8:0ACP) in the cytosol. enoyl-[acyl-carrier-protein] reductase (NADH) (n-C8:0) (EC 1.3.1.9), encoded by BD57_RS16260.
- H+ + Malonyl-[acyl-carrier protein] + Octanoyl-ACP (n-C8:0ACP) => 3-Oxodecanoyl-[acyl-carrier protein] + acyl carrier protein + CO2 in the cytosol. 3-oxoacyl-[acyl-carrier-protein] synthase (n-C10:0) (EC 2.3.1.41), encoded by ((BD57_RS18950 or BD57_RS18165) and BD57_RS18185) or BD57_RS10030.
- 3-Oxodecanoyl-[acyl-carrier protein] + H+ + NADPH <=> (R)-3-Hydroxydecanoyl-[acyl-carrier protein] + NADP+ in the cytosol. 3-oxoacyl-[acyl-carrier-protein] reductase (n-C10:0) (EC 1.1.1.100), encoded by BD57_RS18175 or BD57_RS18970.
- (R)-3-Hydroxydecanoyl-[acyl-carrier protein] => H2O + trans-Dec-2-enoyl-[acyl-carrier protein] in the cytosol. 3-hydroxyacyl-[acyl-carrier-protein] dehydratase (n-C10:0) (EC 4.2.1.59), no gene assigned.
- H+ + NADH + trans-Dec-2-enoyl-[acyl-carrier protein] => Decanoyl-ACP (n-C10:0ACP) + NAD+ in the cytosol. enoyl-[acyl-carrier-protein] reductase (NADH) (n-C10:0) (EC 1.3.1.9), encoded by BD57_RS16260.
- Decanoyl-ACP (n-C10:0ACP) + H+ + Malonyl-[acyl-carrier protein] => 3-Oxododecanoyl-[acyl-carrier protein] + acyl carrier protein + CO2 in the cytosol. 3-oxoacyl-[acyl-carrier-protein] synthase (n-C12:0) (EC 2.3.1.41), encoded by ((BD57_RS18950 or BD57_RS18165) and BD57_RS18185) or BD57_RS10030.
- 3-Oxododecanoyl-[acyl-carrier protein] + H+ + NADPH <=> (R)-3-Hydroxydodecanoyl-[acyl-carrier protein] + NADP+ in the cytosol. 3-oxoacyl-[acyl-carrier-protein] reductase (n-C12:0) (EC 1.1.1.100), encoded by BD57_RS18175 or BD57_RS18970.
- (R)-3-Hydroxydodecanoyl-[acyl-carrier protein] => H2O + trans-Dodec-2-enoyl-[acyl-carrier protein] in the cytosol. 3-hydroxyacyl-[acyl-carrier-protein] dehydratase (n-C12:0) (EC 4.2.1.59), no gene assigned.
- H+ + NADH + trans-Dodec-2-enoyl-[acyl-carrier protein] => Dodecanoyl-ACP (n-C12:0ACP) + NAD+ in the cytosol. enoyl-[acyl-carrier-protein] reductase (NADH) (n-C12:0) (EC 1.3.1.9), encoded by BD57_RS16260.
- Dodecanoyl-ACP (n-C12:0ACP) + H+ + Malonyl-[acyl-carrier protein] => 3-Oxotetradecanoyl-[acyl-carrier protein] + acyl carrier protein + CO2 in the cytosol. 3-oxoacyl-[acyl-carrier-protein] synthase (n-C14:0) (EC 2.3.1.41), encoded by (BD57_RS18185 and (BD57_RS18165 or BD57_RS18950)) or BD57_RS10030.
- 3-Oxotetradecanoyl-[acyl-carrier protein] + H+ + NADPH <=> (R)-3-Hydroxytetradecanoyl-[acyl-carrier protein] + NADP+ in the cytosol. 3-oxoacyl-[acyl-carrier-protein] reductase (n-C14:0) (EC 1.1.1.100), encoded by BD57_RS18970 or BD57_RS18175.
- (R)-3-Hydroxytetradecanoyl-[acyl-carrier protein] => H2O + trans-Tetradec-2-enoyl-[acyl-carrier protein] in the cytosol. 3-hydroxyacyl-[acyl-carrier-protein] dehydratase (n-C14:0) (EC 4.2.1.59), no gene assigned.
- H+ + NADH + trans-Tetradec-2-enoyl-[acyl-carrier protein] => Myristoyl-ACP (n-C14:0ACP) + NAD+ in the cytosol. enoyl-[acyl-carrier-protein] reductase (NADH) (n-C14:0) (EC 1.3.1.9), encoded by BD57_RS16260.
- H+ + Malonyl-[acyl-carrier protein] + Myristoyl-ACP (n-C14:0ACP) => 3-Oxohexadecanoyl-[acyl-carrier protein] + acyl carrier protein + CO2 in the cytosol. 3-oxoacyl-[acyl-carrier-protein] synthase (n-C16:0) (EC 2.3.1.41), encoded by ((BD57_RS18950 or BD57_RS18165) and BD57_RS18185) or BD57_RS10030.
- 3-Oxohexadecanoyl-[acyl-carrier protein] + H+ + NADPH <=> R-3-hydroxypalmitoyl-[acyl-carrier protein] + NADP+ in the cytosol. 3-oxoacyl-[acyl-carrier-protein] reductase (n-C16:0) (EC 1.1.1.100), encoded by BD57_RS18175 or BD57_RS18970.
- R-3-hydroxypalmitoyl-[acyl-carrier protein] => H2O + trans-Hexadec-2-enoyl-[acyl-carrier protein] in the cytosol. 3-hydroxyacyl-[acyl-carrier-protein] dehydratase (n-C16:0) (EC 4.2.1.59), no gene assigned.
- H+ + NADH + trans-Hexadec-2-enoyl-[acyl-carrier protein] => NAD+ + Palmitoyl-ACP (n-C16:0ACP) in the cytosol. enoyl-[acyl-carrier-protein] reductase (NADH) (n-C16:0) (EC 1.3.1.9), encoded by BD57_RS16260.
- H+ + Malonyl-[acyl-carrier protein] + Palmitoyl-ACP (n-C16:0ACP) => 3-Oxooctadecanoyl-[acyl-carrier protein] + acyl carrier protein + CO2 in the cytosol. 3-oxoacyl-[acyl-carrier-protein] synthase (n-C18:0) (EC 2.3.1.41), encoded by (BD57_RS18165 or BD57_RS18950) and BD57_RS18185.
- 3-Oxooctadecanoyl-[acyl-carrier protein] + H+ + NADPH <=> (R)-3-Hydroxyoctadecanoyl-[acyl-carrier protein] + NADP+ in the cytosol. 3-oxoacyl-[acyl-carrier-protein] reductase (n-C18:0) (EC 1.1.1.100), encoded by BD57_RS18175 or BD57_RS18970.
- (R)-3-Hydroxyoctadecanoyl-[acyl-carrier protein] => H2O + trans-octadec-2-enoyl-[acyl-carrier protein] in the cytosol. 3-hydroxyacyl-[acyl-carrier-protein] dehydratase (n-C18:0) (EC 4.2.1.59), no gene assigned.
- H+ + NADH + trans-octadec-2-enoyl-[acyl-carrier protein] => NAD+ + Octadecanoyl-ACP (n-C18:0ACP) in the cytosol. enoyl-[acyl-carrier-protein] reductase (NADH) (n-C18:0) (EC 1.3.1.9), encoded by BD57_RS16260.